One subsystem of Gut microbiome atlas model msp_0574c, a genome-scale metabolic model of Fusobacterium necrophorum (metagenomic species pangenome msp_0574c): 17 reactions.
The model file names no subsystems; reactions are grouped by the subsystem or pathway that their identifiers have in BiGG, VMH, KEGG or MetaCyc, so a group may be only a fragment of its pathway.

1. L-Tyrosine:tRNA(Tyr) ligase (AMP-forming), EC 6.1.1.1
   ATP + H+ + L-Tyrosine + tRNA(Tyr) -> PPi + AMP + L-Tyrosyl-tRNA(Tyr)  (cytosol)

2. L-Alanine:tRNA(Ala) ligase (AMP-forming), EC 6.1.1.7
   ATP + L-Alanine + H+ + tRNA(Ala) -> PPi + AMP + L-Alanyl-tRNA  (cytosol)

3. L-Arginine:tRNA(Arg) ligase (AMP-forming), EC 6.1.1.19
   ATP + L-Arginine + H+ + tRNA(Arg) -> PPi + AMP + L-Arginyl-tRNA  (cytosol)

4. L-Asparagine:tRNA(Asn) ligase (AMP-forming), EC 6.1.1.22
   ATP + H+ + L-Asparagine + tRNA(Asn) -> PPi + AMP + Asn-tRNA(Asn)  (cytosol)

5. L-Cysteine:tRNA(Cys) ligase (AMP-forming), EC 6.1.1.16
   ATP + H+ + L-Cysteine + tRNA(Cys) -> PPi + AMP + L-Cysteinyl-tRNA(Cys)  (cytosol)

6. Glycine:tRNA(Gly) ligase (AMP-forming), EC 6.1.1.14
   ATP + Glycine + H+ + tRNA(Gly) -> PPi + AMP + Glycyl-tRNA(Gly)  (cytosol)

7. L-Histidine:tRNA(His) ligase (AMP-forming), EC 6.1.1.21
   ATP + H+ + L-Histidine + tRNA(His) -> PPi + AMP + L-Histidyl-tRNA(His)  (cytosol)

8. L-Isoleucine:tRNA(Ile) ligase (AMP-forming), EC 6.1.1.5
   ATP + H+ + L-Isoleucine + tRNA(Ile) -> PPi + AMP + L-Isoleucyl-tRNA(Ile)  (cytosol)

9. L-Leucine:tRNA(Leu) ligase (AMP-forming), EC 6.1.1.4
   ATP + H+ + L-Leucine + tRNA(Leu) -> PPi + AMP + L-Leucyl-tRNA  (cytosol)

10. L-Methionine:tRNAMet ligase (AMP-forming), EC 6.1.1.10
   ATP + L-Methionine + H+ + tRNA(Met) -> PPi + AMP + L-Methionyl-tRNA  (cytosol)

11. L-Phenylalanine:tRNA(Ala) ligase (AMP-forming), EC 6.1.1.20
   ATP + L-Phenylalanine + H+ + tRNA(Phe) -> PPi + AMP + L-Phenylalanyl-tRNA(Phe)  (cytosol)

12. L-Proline:tRNA(Pro) ligase (AMP-forming), EC 6.1.1.15
   ATP + H+ + L-Proline + tRNA(Pro) -> PPi + AMP + L-Prolyl-tRNA(Pro)  (cytosol)

13. L-Serine:tRNA(Ser) ligase (AMP-forming), EC 6.1.1.11
   ATP + L-Serine + tRNA(Ser) -> PPi + AMP + L-Seryl-tRNA(Ser)  (cytosol)

14. L-Threonine:tRNA(Thr) ligase (AMP-forming), EC 6.1.1.3
   ATP + L-Threonine + tRNA(Thr) -> PPi + AMP + L-Threonyl-tRNA(Thr)  (cytosol)

15. L-Tryptophan -tRNA(Trp) ligase (AMP-forming), EC 6.1.1.2
   ATP + L-Tryptophan + H+ + tRNA(Trp) -> PPi + AMP + L-Tryptophanyl-tRNA(Trp)  (cytosol)

16. L-Valine:tRNAVal ligase (AMP-forming), EC 6.1.1.9
   ATP + H+ + L-Valine + tRNA(Val) -> PPi + AMP + L-Valyl-tRNA(Val)  (cytosol)

17. L-Aspartate:tRNA(Asp) ligase (AMP-forming), EC 6.1.1.12, 6.1.1.23
   ATP + L-Aspartate + H+ + tRNA(Asp) -> PPi + AMP + L-Aspartyl-tRNA(Asp)  (cytosol)

Subsystem: Aminoacyl-tRNA biosynthesis